Peptide metabolism in Acinetobacter baumannii Ab33333
Subsystem of AGORA2 Acinetobacter baumannii Ab33333, a genome-scale metabolic model of Acinetobacter baumannii Ab33333, version 2.01. It holds 18 reactions and 6 genes.

- L-alanyl-L-aspartate + H2O <-> L-alanine + L-aspartate in the cytosol. Hydrolysis of L-alanyl-L-aspartate (EC 3.4.11.23), encoded by (W9K_RS09835 or W9K_RS11805) or W9K_RS20725 or (W9K_RS11130 or W9K_RS09680) or W9K_RS10105.
- L-alanyl-L-glutamine + H2O <-> L-alanine + L-glutamine in the cytosol. Hydrolysis of L-alanyl-L-glutamine (EC 3.4.11.23), encoded by (W9K_RS11805 or W9K_RS09835) or W9K_RS20725 or (W9K_RS11130 or W9K_RS09680) or W9K_RS10105.
- L-alanyl-L-glutamate + H2O <-> L-alanine + L-glutamate in the cytosol. Hydrolysis of L-alanyl-L-glutamate (EC 3.4.11.23), encoded by (W9K_RS09835 or W9K_RS11805) or W9K_RS20725 or (W9K_RS11130 or W9K_RS09680) or W9K_RS10105.
- L-alanylglycine + H2O <-> L-alanine + Glycine in the cytosol. Hydrolysis of L-alanylglycine (EC 3.4.11.23), encoded by (W9K_RS11805 or W9K_RS09835) or W9K_RS20725 or (W9K_RS11130 or W9K_RS09680) or W9K_RS10105.
- L-alanyl-L-histidine + H2O <-> L-alanine + L-histidine in the cytosol. Hydrolysis of L-alanyl-L-histidine (EC 3.4.11.23), encoded by (W9K_RS09835 or W9K_RS11805) or W9K_RS20725 or (W9K_RS11130 or W9K_RS09680) or W9K_RS10105.
- L-alanyl-L-leucine + H2O <-> L-alanine + L-leucine in the cytosol. Hydrolysis of L-alanyl-L-leucine (EC 3.4.11.23), encoded by (W9K_RS09835 or W9K_RS11805) or W9K_RS20725 or (W9K_RS11130 or W9K_RS09680) or W9K_RS10105.
- L-alanyl-L-threonine + H2O <-> L-alanine + L-threonine in the cytosol. Hydrolysis of L-alanyl-L-threonine (EC 3.4.11.23), encoded by (W9K_RS11805 or W9K_RS09835) or W9K_RS20725 or (W9K_RS09680 or W9K_RS11130) or W9K_RS10105.
- H2O + L-methionyl-L-alanine <-> L-alanine + L-methionine in the cytosol. Hydrolysis of L-methionyl-L-alanine (EC 3.4.11.23), encoded by (W9K_RS09835 or W9K_RS11805) or W9K_RS20725 or (W9K_RS09680 or W9K_RS11130) or W9K_RS10105.
- Glycyl-L-methionine + H2O <-> Glycine + L-methionine in the cytosol. Hydrolysis of Glycyl-L-methionine (EC 3.4.11.23), encoded by (W9K_RS09835 or W9K_RS11805) or W9K_RS20725 or (W9K_RS09680 or W9K_RS11130) or W9K_RS10105.
- Glycyl-L-asparagine + H2O <-> L-asparagine + Glycine in the cytosol. Hydrolysis of Glycyl-L-asparagine (EC 3.4.11.23), encoded by (W9K_RS09835 or W9K_RS11805) or W9K_RS20725 or (W9K_RS11130 or W9K_RS09680) or W9K_RS10105.
- Glycyl-L-aspartate + H2O <-> L-aspartate + Glycine in the cytosol. Hydrolysis of Glycyl-L-aspartate (EC 3.4.11.23), encoded by (W9K_RS09835 or W9K_RS11805) or W9K_RS20725 or (W9K_RS09680 or W9K_RS11130) or W9K_RS10105.
- Glycyl-L-glutamine + H2O <-> L-glutamine + Glycine in the cytosol. Hydrolysis of Glycyl-L-glutamine (EC 3.4.11.23), encoded by (W9K_RS11805 or W9K_RS09835) or W9K_RS20725 or (W9K_RS11130 or W9K_RS09680) or W9K_RS10105.
- Glycyl-L-glutamate + H2O <-> L-glutamate + Glycine in the cytosol. Hydrolysis of Glycyl-L-glutamate (EC 3.4.11.23), encoded by (W9K_RS09835 or W9K_RS11805) or W9K_RS20725 or (W9K_RS09680 or W9K_RS11130) or W9K_RS10105.
- Glycylleucine + H2O <-> Glycine + L-leucine in the cytosol. Hydrolysis of Glycylleucine (EC 3.4.11.2), encoded by (W9K_RS09835 or W9K_RS11805) or W9K_RS20725 or (W9K_RS11130 or W9K_RS09680) or W9K_RS10105.
- Glycylphenylalanine + H2O <-> Glycine + L-phenylalanine in the cytosol. Hydrolysis of Glycylphenylalanine (EC 3.4.11.2), encoded by (W9K_RS09835 or W9K_RS11805) or W9K_RS20725 or (W9K_RS11130 or W9K_RS09680) or W9K_RS10105.
- Glycylproline + H2O <-> Glycine + L-proline in the cytosol. Hydrolysis of Prolylglycine (EC 3.4.13.18), encoded by (W9K_RS09835 or W9K_RS11805) or W9K_RS20725 or (W9K_RS09680 or W9K_RS11130) or W9K_RS10105.
- Glycyl-L-tyrosine + H2O <-> Glycine + L-tyrosine in the cytosol. Hydrolysis of Glycyl-L-tyrosine (EC 3.4.11.23), encoded by (W9K_RS11805 or W9K_RS09835) or W9K_RS20725 or (W9K_RS11130 or W9K_RS09680) or W9K_RS10105.
- Gly-Cys + H2O -> L-cysteine + Glycine in the cytosol. Gly-Cys aminopeptidase, encoded by (W9K_RS09835 or W9K_RS11805) or W9K_RS20725 or (W9K_RS09680 or W9K_RS11130) or W9K_RS10105.